Rhodosporidium toruloides-GEM_v1.3.0 (ranaabarghout/kinGEMs): oleate biosynthesis I (plants)
Organism: Rhodotorula toruloides NP11
3 reactions and 4 genes.
The model file names no subsystems; reactions are grouped by the subsystem or pathway that their identifiers have in BiGG, VMH, KEGG or MetaCyc, so a group may be only a fragment of its pathway.

- coenzyme A + ATP + oleate => oleoyl-CoA + AMP + diphosphate in the endoplasmic reticulum membrane. fatty-acid--CoA ligase (oleate), endoplasmic reticulum membrane, encoded by RHTO_00058 or RHTO_04350.
- coenzyme A + ATP + oleate => diphosphate + AMP + oleoyl-CoA in the lipid particle. fatty-acid--CoA ligase (oleate), lipid particle, encoded by RHTO_00058 or RHTO_04350.
- ATP + coenzyme A + oleate => AMP + diphosphate + oleoyl-CoA in the peroxisome. fatty-acid--CoA ligase (oleate), peroxisome, encoded by RHTO_04941 or RHTO_04957.

Genes: RHTO_00058, RHTO_04350, RHTO_04941, RHTO_04957